One subsystem of draft (petemeng/metagenomics-best-practices), a genome-scale metabolic model of an organism or community that the file does not name: 3 reactions and 3 genes.
The model file names no subsystems; reactions are grouped by the subsystem or pathway that their identifiers have in BiGG, VMH, KEGG or MetaCyc, so a group may be only a fragment of its pathway.

1. Nitronate Monooxygenase
   Ethanolamine + Reduced FMN + O2 => Acetaldehyde + FMN C17H19N4O9P + Nitrite + 6 H+  (cytosol)
   Genes: SGB_006__k141_3782_1

2. CMCBTFL
   Carboxymycobactin T (R=8 carbon, final carbon is carboxyl group) [cytosol] + Iron (Fe3+) [extracellular space] => Iron(III) chelated carboxymycobactin T (R=8 carbon, final carbon is carboxyl group) [cytosol]
   Genes: SGB_006__k141_41527_7 and SGB_006__k141_44472_2
   MetaNetX MNXR96798

3. CMCBTFU
   Iron(III) chelated carboxymycobactin T (R=8 carbon, final carbon is carboxyl group) => Carboxymycobactin T (R=8 carbon, final carbon is carboxyl group) + Iron (Fe3+) + H+  (cytosol)
   Genes: SGB_006__k141_41527_7 and SGB_006__k141_44472_2
   MetaNetX MNXR96799

Genes: SGB_006__k141_41527_7, SGB_006__k141_44472_2, SGB_006__k141_3782_1

Subsystem: Redox Metabolism